Caprolactam degradation in Halobacillus halophilus (strain ATCC 35676 / DSM 2266 / JCM 20832 / NBRC 102448/ NCIMB 2269)
Subsystem of Path2Models BMID000000142604, a genome-scale metabolic model of Halobacillus halophilus (strain ATCC 35676 / DSM 2266 / JCM 20832 / NBRC 102448/ NCIMB 2269). It holds 2 reactions and 4 genes.
The model assigns no subsystems; reactions are grouped by the KEGG pathway of their KEGG reaction, so a group may be only a fragment of its pathway. Arrows are two-way because the pipeline did not curate directions.

1. (S)-3-hydroxyacyl-CoA:NAD+ oxidoreductase, EC 1.1.1.157, 1.1.1.35
   H(+) + NADH(2-) + 3-oxoadipyl-CoA(5-) ⇌ 3-hydroxyadipyl-CoA + NAD(+)  (intracellular)
   Genes: HBHAL_1801 or HBHAL_4278 or HBHAL_4641

2. R06943, EC 1.3.99.-
   FAD + cis-3,4-dehydroadipyl-CoA ⇌ FADH2 + 2,3-didehydroadipoyl-CoA  (intracellular)
   Genes: HBHAL_1542